AGORA2 Streptococcus mutans 4VF1: Tyrosine metabolism
Organism: Streptococcus mutans 4VF1
5 reactions and 12 genes.

1. 3, 4-Dihydroxyphenylethyleneglycol:NAD+ Oxidoreductase, EC 1.1.1.1
   3,4-Dihydroxymandelaldehyde + proton + Nicotinamide adenine dinucleotide - reduced ⇌ 3,4-Dihydroxyphenylethyleneglycol + Nicotinamide adenine dinucleotide  (cytosol)
   Genes: SMU36_RS00740 or SMU36_RS01065

2. prephenate dehydrogenase, EC 1.3.1.12
   Nicotinamide adenine dinucleotide + Prephenate → 3-(4-hydroxyphenyl)pyruvate + Carbon dioxide + Nicotinamide adenine dinucleotide - reduced  (cytosol)
   Genes: 857146.3.1145_15.peg

3. Tyrosine Transaminase, EC 2.6.1.1, 2.6.1.5, 2.6.1.57, 2.6.1.9
   2-Oxoglutarate + L-tyrosine ⇌ 3-(4-hydroxyphenyl)pyruvate + L-glutamate  (cytosol)
   Genes: 857146.3.1359_18.peg or 857146.3.148_21.peg or 857146.3.290_20.peg or 857146.3.83_21.peg or 857146.3.962_21.peg

4. PrephenateNADP+ oxidoreductase(decarboxylating), EC 1.3.1.13
   Nicotinamide adenine dinucleotide phosphate + Prephenate → 3-(4-hydroxyphenyl)pyruvate + Carbon dioxide + Nicotinamide adenine dinucleotide phosphate - reduced  (cytosol)
   Genes: SMU36_RS03760 or WP_002276095.1

5. ATP:[protein]-L-tyrosine O-phosphotransferase (receptor-type)
   ATP + proton + Protein tyrosine ⇌ Protein Tyrosine Phosphate + ADP  (cytosol)
   Genes: WP_002276203.1 or WP_002263236.1

Genes: SMU36_RS00740, SMU36_RS01065, 857146.3.1145_15.peg, SMU36_RS03760, WP_002276095.1, WP_002276203.1, WP_002263236.1, 857146.3.1359_18.peg, 857146.3.148_21.peg, 857146.3.290_20.peg, 857146.3.83_21.peg, 857146.3.962_21.peg